De Novo Triacylglycerol Biosynthesis TG(22:1(13Z)/20:1(11Z)/18:3(6Z,9Z,12Z)) (PW157755)

Organism: Bos taurus
Category: Metabolic
Propagated by homology from PW024431

Summary:
A triglyceride (TG, triacylglycerol, TAG, or triacylglyceride) is an ester derived from glycerol and three fatty acids. Triglycerides are the main constituents of body fat in humans and other animals, as well as vegetable fat. They are also present in the blood to enable the bidirectional transference of adipose fat and blood glucose from the liver, and are a major component of human skin oils. (Wikipedia) De novo biosynthesis of triglycerides is also known as the phosphatidic acid pathway, and it is mainly associated with the liver and adipose tissue. All membrane-localized enzymes are coloured dark green in the image. First, dihydroxyacetone phosphate (or glycerone phosphate) from glycolysis is used by the cytosolic enzyme glycerol-3-phosphate dehydrogenase [NAD(+)] to synthesize sn-glycerol 3-phosphate. Second, the mitochondrial outer membrane enzyme glycerol-3-phosphate acyltransferase esterifies an acyl-group to the sn-1 position of sn-glycerol 3-phosphate to form 1-acyl-sn-glycerol 3-phosphate (lysophosphatidic acid or LPA). The next three steps are localized to the endoplasmic reticulum membrane. The enzyme 1-acyl-sn-glycerol-3-phosphate acyltransferase converts LPA into phosphatidic acid (1,2-diacyl-sn-glycerol 3-phosphate) by esterifying an acyl-group to the sn-2 position of the glycerol backbone. Next, magnesium-dependent phosphatidate phosphatase catalyzes the conversion of phosphatidic acid into diacylglycerol. Last, the enzyme diacylglycerol O-acyltransferase synthesizes triacylglycerol from diacylglycerol and a fatty acyl-CoA.

Reactions among these elements:
1. Dihydroxyacetone phosphate + NADH => Glycerol 3-phosphate + NAD; enzyme: Glycerol-3-phosphate dehydrogenase [NAD(+)], cytoplasmic (GPD1)
2. Erucoyl-CoA + Glycerol 3-phosphate => Coenzyme A + LysoPA(22:1(13Z)/0:0); enzyme: Glycerol-3-phosphate acyltransferase (GNPAT)
3. LysoPA(22:1(13Z)/0:0) + Gondoyl-CoA => Coenzyme A + PA(22:1(13Z)/20:1(11Z)); enzyme: 1-Acyl-sn-glycerol-3-phosphate acyltransferase
4. PA(22:1(13Z)/20:1(11Z)) + Water => DG(22:1(13Z)/20:1(11Z)/0:0) + Phosphate; enzyme: Phosphatidate phosphatase
5. DG(22:1(13Z)/20:1(11Z)/0:0) + γ-Linolenoyl-CoA => TG(22:1(13Z)/20:1(11Z)/18:3(6Z,9Z,12Z)) + Coenzyme A; enzyme: Diacylglycerol O-acyltransferase

Proteins:
Glycerol-3-phosphate dehydrogenase [NAD(+)], cytoplasmic (GPD1, Q5EA88)

Metabolites:
Coenzyme A; DG(22:1(13Z)/20:1(11Z)/0:0); Dihydroxyacetone phosphate; Erucoyl-CoA; Glycerol 3-phosphate; Gondoyl-CoA; Hydrogen Ion; LysoPA(22:1(13Z)/0:0); NAD; NADH; PA(22:1(13Z)/20:1(11Z)); Phosphate; TG(22:1(13Z)/20:1(11Z)/18:3(6Z,9Z,12Z)); Water; γ-Linolenoyl-CoA